1163740.3 (emmamglass/PATHGENN): Lipopolysaccharide biosynthesis
Organism: Helicobacter pylori Shi112
19 reactions and 19 genes.
The model file names no subsystems; reactions are grouped by the subsystem or pathway that their identifiers have in BiGG, VMH, KEGG or MetaCyc, so a group may be only a fragment of its pathway.
Identifiers like hhp:HPSH112_00015 are KEGG genes, often of other species, which seem to stand in for this genome's matching genes.

1. 2-Dehydro-3-deoxy-D-octonate-8-phosphate (rxn32365_c), EC 2.5.1.55, 4.1.2.16
   Phosphoenolpyruvate + D-Arabinose5-phosphate + H2O => 3-Deoxy-D-manno-octulosonate8-phosphate + Phosphate  (cytosol)
   Genes: hhp:HPSH112_00015

2. 3-Deoxy-Manno-Octulosonate-8-Phosphatase (rxn32076_c), EC 3.1.3.45
   H2O + 3-Deoxy-D-manno-octulosonate8-phosphate => KDO + Phosphate  (cytosol)
   Genes: hhp:HPSH112_08085 or era:ERE_05920

3. CTP:3-deoxy-D-manno-octulosonate cytidylyltransferase (rxn02405_c), EC 2.7.7.38
   CTP + KDO => CMP-KDO + PPi + H+  (cytosol)
   Genes: hps:HPSH_01195

4. Cmp-3-Deoxy-D-Manno-Oct-2-Ulosonate:(Kdo)-Lipid Iva 3-Deoxy-D-Manno-Oct-2-Ulosonate Transferase (rxn03439_c), EC 2.4.99.13
   CMP-KDO + KDO-lipid IV(A) <=> kdo2-lipid iva + CMP + H+  (cytosol)
   Genes: hhl:Halha_2401 or hhp:HPSH112_04965 or gdj:Gdia_3122

5. LAUROYLACYLTRAN-RXN (rxn20026_c), EC 2.3.1.-, 2.3.1.241
   kdo2-lipid iva + Dodecanoyl-ACP <=> Lauroyl-KDO2-lipid IV(A) + ACP  (cytosol)
   Genes: hhp:HPSH112_01700

6. (R)-3-Hydroxytetradecanoly-[Acyl-Carrier-Protein]:Udp-N-Acetyl-Glucosamine 3-O-(3-Hydroxytetradecanoyl)Transferase (rxn06729_c), EC 2.3.1.129
   UDP-N-acetylglucosamine + H+ + HMA <=> UDP-3-O-(beta-hydroxymyristoyl)-N-acetylglucosamine + ACP  (cytosol)
   Genes: hhp:HPSH112_06895

7. LpxC deacetylase (rxn31098_c), EC 3.5.1.108
   UDP-3-O-(beta-hydroxymyristoyl)-N-acetylglucosamine + H2O <=> UDP-3-O-(beta-hydroxymyristoyl)-D-glucosamine + Acetate  (cytosol)
   Genes: hhp:HPSH112_02250

8. (3R)-3-Hydroxymyristoyl-[Acyl-Carrier Protein]:Udp-3-O-[(3R)-3-Hydroxymyristoyl]-Alpha-D-Glucosamine N-Acetyltransferase (rxn06723_c), EC 2.3.1.191
   UDP-2,3-bis(3-hydroxytetradecanoyl)glucosamine + ACP <=> UDP-3-O-(beta-hydroxymyristoyl)-D-glucosamine + HMA  (cytosol)
   Genes: hhp:HPSH112_00965

9. Cmp-3-Deoxy-D-Manno-Oct-2-Ulosonate:Lipid Iva 3-Deoxy-D-Manno-Oct-2-Ulosonate Transferase (rxn03182_c), EC 2.4.99.12
   Lipid IV(A) + CMP-KDO <=> KDO-lipid IV(A) + CMP + H+  (cytosol)
   Genes: hhl:Halha_2401 or hhp:HPSH112_04965 or gdj:Gdia_3122

10. D-Glycero-Alpha-D-Manno-Heptose 1,7-Bisphosphate 7-Phosphohydrolase (rxn16613_c), EC 3.1.3.83
   (5R)-5-[(1R)-1-hydroxy-2-(phosphonatooxy)ethyl]-1-O-phosphonato-alpha-D-lyxopyranose + H2O <=> 1-O-phosphonato-D-glycero-alpha-D-manno-heptopyranose + Phosphate  (cytosol)
   Genes: hhp:HPSH112_02705

11. sedoheptulose 7-phosphate isomerase (rxn13947_c), EC 5.3.1.28
   Sedoheptulose7-phosphate <=> D-Glycero-D-manno-heptose7-phosphate  (cytosol)
   Genes: hps:HPSH_02525

12. D-glycero-D-manno-heptose 7-phosphate kinase (rxn13941_c), EC 2.7.1.167
   ATP + D-Glycero-D-manno-heptose7-phosphate <=> ADP + H+ + D-Glycero-D-manno-heptose1-7-bisphosphate  (cytosol)
   Genes: hhp:HPSH112_02715

13. D-Glycero-Beta-D-Manno-Heptose 1,7-Bisphosphate 7-Phosphohydrolase (rxn03919_c), EC 3.1.3.82
   D-Glycero-D-manno-heptose1-7-bisphosphate + H2O <=> D-Glycero-D-manno-heptose1-phosphate + Phosphate  (cytosol)
   Genes: hhp:HPSH112_02705

14. D-glycero-D-manno-hepose 1-phosphate adenyltransferase (rxn13940_c), EC 2.7.7.70
   ATP + D-Glycero-D-manno-heptose1-phosphate => PPi + ADP-D-glycero-D-manno-heptose  (cytosol)
   Genes: hhp:HPSH112_02715

15. ADP-D-glycero-D-manno-heptose 6-epimerase (rxn03511_c), EC 5.1.3.20
   ADP-D-glycero-D-manno-heptose <=> ADP-L-glycero-D-manno-heptose  (cytosol)
   Genes: hhp:HPSH112_02710

16. D-glycero-alpha-D-manno-heptose 7-phosphate aldose-ketose-isomerase (rxn16611_c), EC 5.3.1.28
   Sedoheptulose7-phosphate <=> (5R)-5-[(1R)-1-hydroxy-2-(phosphonatooxy)ethyl]-alpha-D-lyxopyranose  (cytosol)
   Genes: hps:HPSH_02525

17. Udp-2,3-Diacylglucosamine Pyrophosphatase (rxn20046_c), EC 3.6.1.54
   H2O + UDP-2,3-bis(3-hydroxytetradecanoyl)glucosamine => 2 H+ + UMP + Lipid X  (cytosol)
   Genes: hhp:HPSH112_05245

18. Udp-2,3-Bis(3-Hydroxytetradecanoyl)Glucosamine:2,3-Bis-(3-Hydroxytetradecanoyl)-Alpha-D-Glucosaminyl-1-Phosphate 2,3-Bis(3-Hydroxytetradecanoyl)-Glucosaminyltransferase (rxn03159_c), EC 2.4.1.182
   UDP-2,3-bis(3-hydroxytetradecanoyl)glucosamine + Lipid X <=> Lipid A disaccharide + UDP  (cytosol)
   Genes: hps:HPSH_02475 or bacc:BRDCF_p905

19. Lipid-A 4'-Kinase (rxn27286_c), EC 2.7.1.130
   ATP + Lipid A disaccharide <=> ADP + H+ + Lipid IV(A)  (cytosol)
   Genes: hhp:HPSH112_01940

Genes: hhp:HPSH112_00015, hhp:HPSH112_02710, hhp:HPSH112_08085, era:ERE_05920, hhp:HPSH112_01700, hhp:HPSH112_02705, hps:HPSH_02525, hhp:HPSH112_02250, hhl:Halha_2401, hhp:HPSH112_04965, gdj:Gdia_3122, hps:HPSH_01195, hhp:HPSH112_06895, hps:HPSH_02475, bacc:BRDCF_p905, hhp:HPSH112_02715, hhp:HPSH112_01940, hhp:HPSH112_00965, hhp:HPSH112_05245